Reactions with no subsystem in an organism or community that the file does not name (part 3 of 3)
Subsystem of Salmonella_SEED_model (hariszaf/Salmonella-infantis-GEM), a genome-scale metabolic model of an organism or community that the file does not name. It holds 354 reactions and 275 genes.

225. aldehyde dehydrogenase (glyoxylate, NAD) (rxn05734_c0)
   H2O + NAD + Glyoxalate ⇌ NADH + 2 H+ + Oxalate  (cytosol_0)
   Genes: fig|6666666.963724.peg.1641

226. ATP:anthranilate N-adenylyltransferase (rxn00721_c0), EC 2.7.7.55
   ATP + Anthranilate ⇌ PPi + H+ + N-Adenylylanthranilate  (cytosol_0)
   Genes: fig|6666666.963724.peg.2509

227. D-Mannitol-1-phosphate:NAD+ 5-oxidoreductase (rxn00546_c0), EC 1.1.1.17
   NAD + D-mannitol-1-phosphate ⇌ NADH + H+ + D-fructose-6-phosphate  (cytosol_0)
   Genes: fig|6666666.963724.peg.1973 or fig|6666666.963724.peg.1973

228. ADP:D-fructose-6-phosphate 1-phosphotransferase (rxn04043_c0), EC 2.7.1.146
   ADP + D-fructose-6-phosphate ⇌ AMP + 2 H+ + D-fructose-1,6-bisphosphate  (cytosol_0)
   Genes: fig|6666666.963724.peg.3811 or fig|6666666.963724.peg.3462

229. ATP:D-fructose 6-phosphotransferase (rxn00547_c0), EC 2.7.1.1, 2.7.1.4
   ATP + D-Fructose ⇌ ADP + H+ + D-fructose-6-phosphate  (cytosol_0)
   Genes: fig|6666666.963724.peg.3353

230. D mannose 6 phosphate aldose ketose isomerase (rxn00559_c0), EC 5.3.1.8
   D-mannose-6-phosphate ⇌ D-fructose-6-phosphate  (cytosol_0)
   Genes: fig|6666666.963724.peg.232 or fig|6666666.963724.peg.2049

231. D glucose 6 phosphate aldose ketose isomerase (rxn00558_c0), EC 5.3.1.9
   D-glucose-6-phosphate ⇌ D-fructose-6-phosphate  (cytosol_0)
   Genes: fig|6666666.963724.peg.4640

232. beta D fructose 2 6 bisphosphate 2 phosphohydrolase (rxn00550_c0), EC 3.1.3.46
   H2O + D-Fructose 2,6-bisphosphate ⇌ Phosphate + 2 H+ + D-fructose-6-phosphate  (cytosol_0)
   Genes: fig|6666666.963724.peg.4000 or fig|6666666.963724.peg.3394 or fig|6666666.963724.peg.3583

233. isohexadecanoyl-Diacylglycerol kinase (rxn10258_c0), EC 2.7.1.107
   ATP + 1,2-Diisohexadecanoyl-sn-glycerol ⇌ ADP + 1,2-diisohexadecanoyl-sn-glycerol 3-phosphate  (cytosol_0)
   Genes: fig|6666666.963724.peg.4855

234. isohexadecanoyl-phosphatidate cytidylyltransferase (rxn10225_c0), EC 2.7.7.41
   CTP + 1,2-diisohexadecanoyl-sn-glycerol 3-phosphate ⇌ PPi + H+ + CDP-1,2-diisohexadecanoylglycerol  (cytosol_0)
   Genes: fig|6666666.963724.peg.2517

235. isohexadecanoyl-CDPdiacylglycerol-serine O-phosphatidyltransferase (rxn10231_c0), EC 2.7.8.8
   L-Serine + CDP-1,2-diisohexadecanoylglycerol → CMP + 2 H+ + Diisohexadecanoylphosphatidylserine  (cytosol_0)
   Genes: fig|6666666.963724.peg.768

236. isohexadecanoyl-phosphatidylserine decarboxylase (rxn10237_c0), EC 4.1.1.65
   2 H+ + Diisohexadecanoylphosphatidylserine ⇌ CO2 + Diisohexadecanoylphosphatidylethanolamine  (cytosol_0)
   Genes: fig|6666666.963724.peg.3052

237. Lysophospholipase L2 (2-acylglycerophosphoglycerol, n-C14:1) (rxn08847_c0), EC 3.1.1.5
   H2O + 2-Acyl-sn-glycero-3-phosphoglycerol tetradec-7-enoyl → H+ + Glycerophosphoglycerol + tetradecenoate  (cytosol_0)
   Genes: fig|6666666.963724.peg.3287

238. diacylglycerol kinase (n-C18:0) (rxn08299_c0), EC 2.7.1.107
   ATP + 1,2-Diacyl-sn-glycerol dioctadecanoyl ⇌ ADP + 1,2-dioctadecanoyl-sn-glycerol 3-phosphate  (cytosol_0)
   Genes: fig|6666666.963724.peg.4855

239. CDP-diacylglycerol synthetase (n-C18:0) (rxn08311_c0), EC 2.7.7.41
   CTP + 1,2-dioctadecanoyl-sn-glycerol 3-phosphate ⇌ PPi + H+ + CDP-1,2-dioctadecanoylglycerol  (cytosol_0)
   Genes: fig|6666666.963724.peg.2517

240. Phosphatidylserine syntase (n-C18:0) (rxn09210_c0), EC 2.7.8.8
   L-Serine + CDP-1,2-dioctadecanoylglycerol → CMP + 2 H+ + phosphatidylserine dioctadecanoyl  (cytosol_0)
   Genes: fig|6666666.963724.peg.768

241. Phosphatidylserine decarboxylase (n-C18:0) (rxn09202_c0), EC 4.1.1.65
   2 H+ + phosphatidylserine dioctadecanoyl ⇌ CO2 + phosphatidylethanolamine dioctadecanoyl  (cytosol_0)
   Genes: fig|6666666.963724.peg.3052

242. CDP-Diacylglycerol pyrophostatase (n-C18:0) (rxn08204_c0), EC 3.6.1.26
   H2O + CDP-1,2-dioctadecanoylglycerol → CMP + H+ + 1,2-dioctadecanoyl-sn-glycerol 3-phosphate  (cytosol_0)
   Genes: fig|6666666.963724.peg.3351 or fig|6666666.963724.peg.3357

243. Adenosine 3 5 bisphosphate 3 phosphohydrolase (rxn00137_c0), EC 3.1.3.7
   H2O + Adenosine 3-5-bisphosphate → Phosphate + AMP  (cytosol_0)
   Genes: fig|6666666.963724.peg.2996

244. UDPglucosamine 4-epimerase (rxn02737_c0), EC 5.1.3.16
   UDP-glucosamine ⇌ UDP-galactosamine  (cytosol_0)
   Genes: fig|6666666.963724.peg.4234

245. Arbutin 6-phosphate glucohydrolase (rxn08025_c0), EC 3.2.1.86
   H2O + Arbutin-6P ⇌ D-glucose-6-phosphate + Quinol  (cytosol_0)
   Genes: fig|6666666.963724.peg.120 or fig|6666666.963724.peg.3793

246. 11-methyl-trans-dodec-2-enoyl-ACP:NAD+ oxidoreductase (A-specific) (rxn05442_c0), EC 1.3.1.0
   NADH + H+ + 11-methyl-trans-dodec-2-enoyl-ACP → NAD + 11-methyl-dodecanoyl-ACP  (cytosol_0)
   Genes: fig|6666666.963724.peg.4320

247. 11-methyl-dodecanoyl-ACP:malonyl-[acyl-carrier-protein] C-acyltransferase (decarboxylating) (rxn05400_c0), EC 2.3.1.0
   Malonyl-acyl-carrierprotein- + 11-methyl-dodecanoyl-ACP → CO2 + ACP + 13-methyl-3-oxo-tetra-decanoyl-ACP  (cytosol_0)
   Genes: fig|6666666.963724.peg.545 and fig|6666666.963724.peg.549

248. 6 phospho beta glucosidase (rxn09992_c0)
   H2O + Salicin-6P → D-glucose-6-phosphate + Saligenin  (cytosol_0)
   Genes: fig|6666666.963724.peg.3793 or fig|6666666.963724.peg.120

249. isoheptadecanoyl-Diacylglycerol kinase (rxn10253_c0), EC 2.7.1.107
   ATP + 1,2-Diisoheptadecanoyl-sn-glycerol ⇌ ADP + 1,2-diisoheptadecanoyl-sn-glycerol 3-phosphate  (cytosol_0)
   Genes: fig|6666666.963724.peg.4855

250. isoheptadecanoyl-phosphatidate cytidylyltransferase (rxn10220_c0), EC 2.7.7.41
   CTP + 1,2-diisoheptadecanoyl-sn-glycerol 3-phosphate ⇌ PPi + H+ + CDP-1,2-diisoheptadecanoylglycerol  (cytosol_0)
   Genes: fig|6666666.963724.peg.2517

251. isoheptadecanoyl-CDPdiacylglycerol-serine O-phosphatidyltransferase (rxn10226_c0), EC 2.7.8.8
   L-Serine + CDP-1,2-diisoheptadecanoylglycerol → CMP + 2 H+ + Diisoheptadecanoylphosphatidylserine  (cytosol_0)
   Genes: fig|6666666.963724.peg.768

252. isoheptadecanoyl-phosphatidylserine decarboxylase (rxn10232_c0), EC 4.1.1.65
   2 H+ + Diisoheptadecanoylphosphatidylserine ⇌ CO2 + Diisoheptadecanoylphosphatidylethanolamine  (cytosol_0)
   Genes: fig|6666666.963724.peg.3052

253. ATP:erythritol 4-phosphotransferase (rxn01754_c0), EC 2.7.1.27
   ATP + Phycite ⇌ ADP + D-Erythritol 4-phosphate  (cytosol_0)
   Genes: fig|6666666.963724.peg.3373

254. 3-Oxooctodecanoyl-ACP:malonyl-[acyl-carrier-protein] C-acyltransferase (decarboxylating) (rxn05460_c0), EC 2.3.1.0
   hexadecanoyl-acp + Malonyl-acyl-carrierprotein- → CO2 + ACP + 3-Oxooctodecanoyl-ACP  (cytosol_0)
   Genes: fig|6666666.963724.peg.545 and fig|6666666.963724.peg.549

255. rxn04132 (rxn04132_c0)
   H2O + 5-Hydroxyisourate → CO2 + H+ + (R)-Allantoin  (cytosol_0)
   Genes: unknown gene

256. ATP:viomycin O-phosphotransferase (rxn02576_c0), EC 2.7.1.103
   ATP + Viomycin ⇌ ADP + H+ + O-Phosphoviomycin  (cytosol_0)
   Genes: fig|6666666.963724.peg.4855

257. anteisopentadecanoyl-Diacylglycerol kinase (rxn10257_c0), EC 2.7.1.107
   ATP + 1,2-Dianteisopentadecanoyl-sn-glycerol ⇌ ADP + 1,2-dianteisopentadecanoyl-sn-glycerol 3-phosphate  (cytosol_0)
   Genes: fig|6666666.963724.peg.4855

258. anteisopentadecanoyl-phosphatidate cytidylyltransferase (rxn10224_c0), EC 2.7.7.41
   CTP + 1,2-dianteisopentadecanoyl-sn-glycerol 3-phosphate ⇌ PPi + H+ + CDP-1,2-dianteisopentadecanoylglycerol  (cytosol_0)
   Genes: fig|6666666.963724.peg.2517

259. anteisopentadecanoyl-CDPdiacylglycerol-serine O-phosphatidyltransferase (rxn10230_c0), EC 2.7.8.8
   L-Serine + CDP-1,2-dianteisopentadecanoylglycerol → CMP + 2 H+ + Dianteisopentadecanoylphosphatidylserine  (cytosol_0)
   Genes: fig|6666666.963724.peg.768

260. anteisopentadecanoyl-phosphatidylserine decarboxylase (rxn10236_c0), EC 4.1.1.65
   2 H+ + Dianteisopentadecanoylphosphatidylserine ⇌ CO2 + Dianteisopentadecanoylphosphatidylethanolamine  (cytosol_0)
   Genes: fig|6666666.963724.peg.3052

261. Se-Adenosylselenohomocysteine hydrolase (rxn03378_c0), EC 3.3.1.1
   H2O + Se-Adenosylselenohomocysteine ⇌ Adenosine + Selenohomocysteine  (cytosol_0)
   Genes: fig|6666666.963724.peg.2013

262. Lysophospholipase L2 (2-acylglycerophosphoethanolamine, n-C14:1) (rxn08840_c0), EC 3.1.1.5
   H2O + 2-Acyl-sn-glycero-3-phosphoethanolamine tetradec-7-enoyl → H+ + Glycerophosphoethanolamine + tetradecenoate  (cytosol_0)
   Genes: fig|6666666.963724.peg.3287

263. NAD+:peptide-diphthamide N-(ADP-D-ribosyl)transferase (rxn06577_c0), EC 2.4.2.36
   NAD + Diphthamide ⇌ H+ + Nicotinamide + EF-2 N-(ADP-D-ribosyl)diphthamide  (cytosol_0)
   Genes: fig|6666666.963724.peg.3519

264. Hydroxymethylglutaryl CoA reductase NADPH phosphate phosphohydrolase (rxn06720_c0), EC 3.1.3.47
   H2O + [Hydroxymethylglutaryl-CoA reductase (NADPH)] phosphate ⇌ Phosphate + H+ + [Hydroxymethylglutaryl-CoA reductase (NADPH)]  (cytosol_0)
   Genes: fig|6666666.963724.peg.683

265. ATP:5-dehydro-2-deoxy-D-gluconate 6-phosphotransferase (rxn03932_c0)
   ATP + DKH ⇌ ADP + H+ + DKHP  (cytosol_0)
   Genes: fig|6666666.963724.peg.4207 and fig|6666666.963724.peg.4782

266. 10-methyl-trans-dodec-2-enoyl-ACP:NAD+ oxidoreductase (A-specific) (rxn05436_c0), EC 1.3.1.0
   NADH + H+ + 10-methyl-trans-dodec-2-enoyl-ACP → NAD + 10-methyl-dodecanoyl-ACP  (cytosol_0)
   Genes: fig|6666666.963724.peg.4320

267. 10-methyl-dodecanoyl-ACP:malonyl-[acyl-carrier-protein] C-acyltransferase (decarboxylating) (rxn05375_c0), EC 2.3.1.0
   Malonyl-acyl-carrierprotein- + 10-methyl-dodecanoyl-ACP → CO2 + ACP + 12-methyl-3-oxo-tetra-decanoyl-ACP  (cytosol_0)
   Genes: fig|6666666.963724.peg.549 and fig|6666666.963724.peg.545

268. ATP:protein-L-histidine N(pi)-phosphotransferase (rxn06197_c0), EC 2.7.13.1
   ATP + Protein histidine ⇌ ADP + H+ + Protein N-pros-phosphohistidine  (cytosol_0)
   Genes: fig|6666666.963724.peg.2302 or fig|6666666.963724.peg.3501

269. FACOAL140(ISO) (rxn05247_c0), EC 6.2.1.3
   ATP + CoA + fa1 → PPi + AMP + fa1coa  (cytosol_0)
   Genes: fig|6666666.963724.peg.4445

270. Dimethylallyl-diphosphate:aspulvinone-E dimethylallyltransferase (rxn02693_c0), EC 2.5.1.35
   2 DMAPP + Aspulvinone E ⇌ 2 PPi + 2 H+ + Aspulvinone H  (cytosol_0)
   Genes: fig|6666666.963724.peg.4857

271. rxn06750 (rxn06750_c0), EC 2.4.99.8
   CMP-N-acetylneuraminate + GM2 ⇌ CMP + H+ + GD2  (cytosol_0)
   Genes: fig|6666666.963724.peg.3924

272. ATP:cellobiose 6-phosphotransferase (rxn01049_c0), EC 2.7.1.85
   ATP + CELB ⇌ ADP + H+ + cellobiose 6-phoshate  (cytosol_0)
   Genes: fig|6666666.963724.peg.560

273. 6 phospho beta D glucosyl 1 4 D glucose 6 phosphoglucohydrolase (rxn00608_c0), EC 3.2.1.86
   H2O + cellobiose 6-phoshate → D-Glucose + D-glucose-6-phosphate  (cytosol_0)
   Genes: (fig|6666666.963724.peg.120 or fig|6666666.963724.peg.3793) or (fig|6666666.963724.peg.120 or fig|6666666.963724.peg.3793)

274. D-Glucose-1-phosphate:D-glucose-1-phosphate 6-phosphotransferase (rxn00013_c0), EC 2.7.1.41
   2 H+ + 2 Glucose-1-phosphate ⇌ D-Glucose + D-glucose-1,6-biphosphate  (cytosol_0)
   Genes: fig|6666666.963724.peg.1558

275. D glucose aldose ketose isomerase (rxn00223_c0), EC 5.3.1.5
   D-Glucose ⇌ D-Fructose  (cytosol_0)
   Genes: fig|6666666.963724.peg.2002 or fig|6666666.963724.peg.4640

276. Amylomaltase (maltohexaose) (rxn08129_c0), EC 2.4.1.25
   Maltose + Maltohexaose ⇌ D-Glucose + Maltoheptaose  (cytosol_0)
   Genes: fig|6666666.963724.peg.976

277. Maltodextrin phosphorylase (maltoheptaose) (rxn08943_c0)
   Phosphate + Maltoheptaose ⇌ Glucose-1-phosphate + Maltohexaose  (cytosol_0)
   Genes: fig|6666666.963724.peg.977

278. Maltodextrin phosphorylase (maltopentaose) (rxn08941_c0)
   Phosphate + Maltopentaose ⇌ Glucose-1-phosphate + Maltotetraose  (cytosol_0)
   Genes: fig|6666666.963724.peg.977

279. 1 4 alpha glucan branching enzyme (rxn05740_c0)
   Phosphate + Glycogen ⇌ Glucose-1-phosphate + glycogen(n-1)  (cytosol_0)
   Genes: fig|6666666.963724.peg.977 or fig|6666666.963724.peg.990

280. Maltodextrin phosphorylase (maltohexaose) (rxn08942_c0)
   Phosphate + Maltohexaose ⇌ Glucose-1-phosphate + Maltopentaose  (cytosol_0)
   Genes: fig|6666666.963724.peg.977

281. glycogen synthase (ADPGlc) (rxn08615_c0), EC 2.4.1.21
   ADPglucose + glycogen(n-1) ⇌ ADP + Glycogen  (cytosol_0)
   Genes: fig|6666666.963724.peg.991

282. 9-methyl-trans-dec-2-enoyl-ACP:NAD+ oxidoreductase (A-specific) (rxn05441_c0), EC 1.3.1.0
   NADH + H+ + 9-methyl-trans-dec-2-enoyl-ACP → NAD + 9-methyl-decanoyl-ACP  (cytosol_0)
   Genes: fig|6666666.963724.peg.4320

283. 9-methyl-decanoyl-ACP:malonyl-[acyl-carrier-protein] C-acyltransferase (decarboxylating) (rxn05396_c0), EC 2.3.1.0
   Malonyl-acyl-carrierprotein- + 9-methyl-decanoyl-ACP → CO2 + ACP + 11-methyl-3-oxo-dodecanoyl-ACP  (cytosol_0)
   Genes: fig|6666666.963724.peg.545 and fig|6666666.963724.peg.549

284. PPTT (rxn03892_c0), EC 2.5.1.-, 2.5.1.33
   Isopentenyldiphosphate + pendp → PPi + H+ + all-trans-Hexaprenyl diphosphate  (cytosol_0)
   Genes: fig|6666666.963724.peg.3752

285. trans-hexaprenyltranstransferase (rxn03891_c0), EC 2.5.1.-, 2.5.1.30
   Isopentenyldiphosphate + all-trans-Hexaprenyl diphosphate → PPi + H+ + all-trans-Heptaprenyl diphosphate  (cytosol_0)
   Genes: fig|6666666.963724.peg.3752

286. rxn12008 (rxn12008_c0), EC 2.5.1.-
   Isopentenyldiphosphate + all-trans-Heptaprenyl diphosphate → PPi + H+ + Farnesylfarnesylgeraniol  (cytosol_0)
   Genes: fig|6666666.963724.peg.3752

287. 4-methyl-trans-pent-2-enoyl-ACP:NAD+ oxidoreductase (A-specific) (rxn05445_c0), EC 1.3.1.0
   NADH + H+ + 4-methyl-trans-pent-2-enoyl-ACP → NAD + 4-methyl-pentanoyl-ACP  (cytosol_0)
   Genes: fig|6666666.963724.peg.4320

288. 4-methyl-pentanoyl-ACP:malonyl-[acyl-carrier-protein] C-acyltransferase (decarboxylating) (rxn05413_c0), EC 2.3.1.0
   Malonyl-acyl-carrierprotein- + 4-methyl-pentanoyl-ACP → CO2 + ACP + 6-methyl-3-oxo-heptanoyl-ACP  (cytosol_0)
   Genes: fig|6666666.963724.peg.545 and fig|6666666.963724.peg.549

289. 2 oxo acid carboxy lyase aldehyde forming (rxn05882_c0), EC 4.1.1.1
   H+ + 2-Oxo acid ⇌ CO2 + RCHO  (cytosol_0)
   Genes: fig|6666666.963724.peg.2840

290. 12-methyl-trans-tridec-2-enoyl-ACP:NAD+ oxidoreductase (A-specific) (rxn05449_c0), EC 1.3.1.0
   NADH + H+ + 12-methyl-trans-tridec-2-enoyl-ACP → NAD + 12-methyl-tridecanoyl-ACP  (cytosol_0)
   Genes: fig|6666666.963724.peg.4320

291. 12-methyl-tridecanoyl-ACP:malonyl-[acyl-carrier-protein] C-acyltransferase (decarboxylating) (rxn05429_c0), EC 2.3.1.0
   Malonyl-acyl-carrierprotein- + 12-methyl-tridecanoyl-ACP → CO2 + ACP + 14-methyl-3-oxo-pentadecanoyl-ACP  (cytosol_0)
   Genes: fig|6666666.963724.peg.545 and fig|6666666.963724.peg.549

292. [Protein]-L-serine epimerase (rxn06870_c0), EC 5.1.1.16
   Protein serine ⇌ [Protein]-D-serine  (cytosol_0)
   Genes: fig|6666666.963724.peg.4119

293. FACOAL170(ISO) (rxn05252_c0), EC 6.2.1.3
   ATP + CoA + fa11 → PPi + AMP + fa11coa  (cytosol_0)
   Genes: fig|6666666.963724.peg.4445

294. cyclic 2,3-diphosphoglycerate synthase (rxn02362_c0), EC 4.6.1.-
   ATP + DPG ⇌ ADP + Phosphate + H+ + cDPG  (cytosol_0)
   Genes: fig|6666666.963724.peg.1169

295. CMP N acetylneuraminate alpha N acetylneuraminyl 2 3 beta D galactoside alpha 2 8 N acetylneuraminyltransferase (rxn06728_c0), EC 2.4.99.8
   CMP-N-acetylneuraminate + alpha-N-Acetylneuraminyl-2,3-beta-D-galactosyl-R ⇌ CMP + H+ + alpha-N-Acetylneuraminyl-2,8-alpha-N-acetylneuraminyl-2,3-beta-D- galactosyl-R  (cytosol_0)
   Genes: fig|6666666.963724.peg.3924

296. Lysophospholipase L1 (2-acylglycerophosphoethanolamine, n-C18:0) (periplasm) (rxn08808_c0), EC 3.1.1.5
   H2O + H+ + L-2-Lysophosphatidylethanolamine → Glycerophosphoethanolamine + ocdca  (cytosol_0)
   Genes: fig|6666666.963724.peg.3287

297. S-Methyl-3-phospho-1-thio-D-glycerate phosphohydrolase (rxn03002_c0), EC 3.1.3.14
   H2O + S-Methyl-3-phospho-1-thio-D-glycerate ⇌ Phosphate + H+ + S-Methyl-1-thio-D-glycerate  (cytosol_0)
   Genes: fig|6666666.963724.peg.943

298. Lysolecithin 2,3-acylmutase (rxn02391_c0), EC 5.4.1.1
   3-Lysolecithin ⇌ 2-Lysolecithin  (cytosol_0)
   Genes: fig|6666666.963724.peg.2348

299. 14-methyl-trans-hexa-dec-2-enoyl-ACP:NAD+ oxidoreductase (A-specific) (rxn05438_c0), EC 1.3.1.0
   NADH + H+ + 14-methyl-trans-hexa-dec-2-enoyl-ACP → NAD + 14-methyl-hexa-decanoyl-ACP  (cytosol_0)
   Genes: fig|6666666.963724.peg.4320

300. FACOAL150(ISO) (rxn05249_c0), EC 6.2.1.3
   ATP + CoA + fa3 → PPi + AMP + fa3coa  (cytosol_0)
   Genes: fig|6666666.963724.peg.4445

301. 3-Hydroxy-2-methylpropanoate:NAD+ oxidoreductase (rxn01480_c0), EC 1.1.1.31
   NAD + 3-Hydroxyisobutyrate ⇌ NADH + H+ + 3-Oxo-2-methylpropanoate  (cytosol_0)
   Genes: fig|6666666.963724.peg.3265 or fig|6666666.963724.peg.2860 or fig|6666666.963724.peg.2861

302. Dihydrolipoamide:NAD+ oxidoreductase (rxn01241_c0), EC 1.8.1.4
   NAD + Dihydrolipoamide ⇌ NADH + H+ + Lipoamide  (cytosol_0)
   Genes: fig|6666666.963724.peg.2463 or fig|6666666.963724.peg.2463 or fig|6666666.963724.peg.4875

303. 2 oxoglutarate dihydrolipoyllysine residue succinyltransferase lipoyllysine 2 oxidoreductase decarboxylating acceptor succinylating (rxn01243_c0), EC 1.2.4.2
   2-Oxoglutarate + H+ + Lipoamide ⇌ CO2 + S-Succinyldihydrolipoamide  (cytosol_0)
   Genes: fig|6666666.963724.peg.1802

304. UDPgalactose D galactosyl 1 4 beta D glucosyl R beta 1 3 galactosyltransferase (rxn06690_c0), EC 2.4.1.179
   UDP-galactose + D-Galactosyl-1,4-beta-D-glucosyl-R ⇌ UDP + D-Galactosyl-1,3-beta-D-galactosyl-1,4-beta-D-glucosyl-R  (cytosol_0)
   Genes: fig|6666666.963724.peg.2524

305. Lysophospholipase L2 (2-acylglycerophosphotidate, n-C14:1) (rxn08819_c0), EC 3.1.1.5
   H2O + 2-tetradec-7-enoyl-sn-glycerol 3-phosphate → 2 H+ + Glycerol-3-phosphate + tetradecenoate  (cytosol_0)
   Genes: fig|6666666.963724.peg.3287

306. diacylglycerol kinase (n-C12:0) (rxn08294_c0), EC 2.7.1.107
   ATP + 1,2-Diacyl-sn-glycerol didodecanoyl ⇌ ADP + 1,2-didodecanoyl-sn-glycerol 3-phosphate  (cytosol_0)
   Genes: fig|6666666.963724.peg.4855

307. CDP-diacylglycerol synthetase (n-C12:0) (rxn08306_c0), EC 2.7.7.41
   CTP + 1,2-didodecanoyl-sn-glycerol 3-phosphate ⇌ PPi + H+ + CDP-1,2-didodecanoylglycerol  (cytosol_0)
   Genes: fig|6666666.963724.peg.2517

308. Phosphatidylserine syntase (n-C12:0) (rxn09205_c0), EC 2.7.8.8
   L-Serine + CDP-1,2-didodecanoylglycerol → CMP + 2 H+ + phosphatidylserine didodecanoyl  (cytosol_0)
   Genes: fig|6666666.963724.peg.768

309. Phosphatidylserine decarboxylase (n-C12:0) (rxn09197_c0), EC 4.1.1.65
   2 H+ + phosphatidylserine didodecanoyl ⇌ CO2 + phosphatidylethanolamine didodecanoyl  (cytosol_0)
   Genes: fig|6666666.963724.peg.3052

310. CDP-Diacylglycerol pyrophostatase (n-C12:0) (rxn08199_c0), EC 3.6.1.26
   H2O + CDP-1,2-didodecanoylglycerol → CMP + H+ + 1,2-didodecanoyl-sn-glycerol 3-phosphate  (cytosol_0)
   Genes: fig|6666666.963724.peg.3357 or fig|6666666.963724.peg.3351

311. Aminoacyl-tRNA aminoacylhydrolase (rxn06624_c0), EC 3.1.1.29
   H2O + N-Substituted aminoacyl-tRNA ⇌ H+ + tRNA + N-Substituted amino acid  (cytosol_0)
   Genes: fig|6666666.963724.peg.3291

312. 4-methyl-trans-hex-2-enoyl-ACP:NAD+ oxidoreductase (A-specific) (rxn05433_c0), EC 1.3.1.0
   NADH + H+ + 4-methyl-trans-hex-2-enoyl-ACP → NAD + 4-methyl-hexanoyl-ACP  (cytosol_0)
   Genes: fig|6666666.963724.peg.4320

313. 4-methyl-hexanoyl-ACP:malonyl-[acyl-carrier-protein] C-acyltransferase (decarboxylating) (rxn05363_c0), EC 2.3.1.0
   Malonyl-acyl-carrierprotein- + 4-methyl-hexanoyl-ACP → CO2 + ACP + 6-methyl-3-oxo-octanoyl-ACP  (cytosol_0)
   Genes: fig|6666666.963724.peg.545 and fig|6666666.963724.peg.549

314. heptosyltransferase IV (LPS core synthesis) (rxn08713_c0)
   ADP-L-glycero-D-manno-heptose + glucosyl-glucosyl-galactosyl-glucosyl-inner core oligosaccharide lipid A ⇌ ADP + core oligosaccharide lipid A  (cytosol_0)
   Genes: fig|6666666.963724.peg.1944

315. 8-methyl-trans-non-2-enoyl-ACP:NAD+ oxidoreductase (A-specific) (rxn05447_c0), EC 1.3.1.0
   NADH + H+ + 8-methyl-trans-non-2-enoyl-ACP → NAD + 8-methyl-nonanoyl-ACP  (cytosol_0)
   Genes: fig|6666666.963724.peg.4320

316. 8-methyl-nonanoyl-ACP:malonyl-[acyl-carrier-protein] C-acyltransferase (decarboxylating) (rxn05421_c0), EC 2.3.1.0
   Malonyl-acyl-carrierprotein- + 8-methyl-nonanoyl-ACP → CO2 + ACP + 10-methyl-3-oxo-undecanoyl-ACP  (cytosol_0)
   Genes: fig|6666666.963724.peg.549 and fig|6666666.963724.peg.545

317. Undecaprenyl-diphospho-N-acetylmuramoyl-(N-acetylglucosamine)- (rxn03409_c0), EC 6.3.1.2
   ATP + NH3 + Undecaprenyl-diphospho-N-acetylmuramoyl--N-acetylglucosamine-L-ala-D-glu-meso-2-6-diaminopimeloyl-D-ala-D-ala → ADP + Phosphate + H+ + Undecaprenyl-diphospho-N-acetylmuramoyl-(N-acetylglucosamine)-L-alanyl-D-glutaminyl-meso-2,6-diaminopimeloyl-D-alanyl-D-alanine  (cytosol_0)
   Genes: fig|6666666.963724.peg.61

318. adenylate kinase (Inorganic triphosphate) (rxn10052_c0)
   AMP + Triphosphate ⇌ ADP + PPi  (cytosol_0)
   Genes: fig|6666666.963724.peg.3992

319. rxn04133 (rxn04133_c0)
   H2O + 5-Hydroxyisourate → CO2 + H+ + Allantoin  (cytosol_0)
   Genes: unknown gene

320. Allantoin amidohydrolase (rxn01748_c0), EC 3.5.2.5
   H2O + Allantoin ⇌ Allantoate  (cytosol_0)
   Genes: fig|6666666.963724.peg.4029

321. 2-Aminobut-2-enoate aminohydrolase (spontaneous) (rxn14167_c0), EC 4.4.1.1, 4.4.1.11, 4.4.1.2
   H2O + 2-Aminobut-2-enoate ⇌ NH3 + 2-Oxobutyrate  (cytosol_0)
   Genes: fig|6666666.963724.peg.1501

322. 11-Deoxycorticosterone ketol-isomerase (rxn02907_c0), EC 5.3.1.21
   DOC ⇌ 20-Hydroxy-3-oxopregn-4-en-21-al  (cytosol_0)
   Genes: fig|6666666.963724.peg.1230

323. Acetamide amidohydrolase (rxn00231_c0), EC 3.5.1.4
   H2O + Acetamide → NH3 + Acetate  (cytosol_0)
   Genes: fig|6666666.963724.peg.3156 or fig|6666666.963724.peg.1403

324. hydrogen peroxide reductase (thioredoxin) (rxn09296_c0), EC 1.11.1.-
   H2O2 + trdrd → 2 H2O + trdox  (cytosol_0)
   Genes: fig|6666666.963724.peg.3327

325. protein dithiol NADP plus oxidoreductase (rxn06526_c0), EC 1.8.1.8
   NADP + Protein dithiol ⇌ NADPH + H+ + Protein disulfide  (cytosol_0)
   Genes: fig|6666666.963724.peg.3077

326. Cystathionine L-homocysteine-lyase (deaminating) (rxn00950_c0), EC 4.4.1.8
   H2O + Cystathionine → NH3 + Pyruvate + Homocysteine  (cytosol_0)
   Genes: fig|6666666.963724.peg.1605

327. trans-Octodec-2-enoyl-ACP:NAD+ oxidoreductase (A-specific) (rxn05464_c0), EC 1.3.1.0
   NADH + H+ + trans-Octodec-2-enoyl-ACP → NAD + Octodecanoyl-ACP  (cytosol_0)
   Genes: fig|6666666.963724.peg.4320

328. isotetradecanoyl-Diacylglycerol kinase (rxn10255_c0), EC 2.7.1.107
   ATP + 1,2-Diisotetradecanoyl-sn-glycerol ⇌ ADP + 1,2-diisotetradecanoyl-sn-glycerol 3-phosphate  (cytosol_0)
   Genes: fig|6666666.963724.peg.4855

329. isotetradecanoyl-phosphatidate cytidylyltransferase (rxn10222_c0), EC 2.7.7.41
   CTP + 1,2-diisotetradecanoyl-sn-glycerol 3-phosphate ⇌ PPi + H+ + CDP-1,2-diisotetradecanoylglycerol  (cytosol_0)
   Genes: fig|6666666.963724.peg.2517

330. isotetradecanoyl-CDPdiacylglycerol-serine O-phosphatidyltransferase (rxn10228_c0), EC 2.7.8.8
   L-Serine + CDP-1,2-diisotetradecanoylglycerol → CMP + 2 H+ + Diisotetradecanoylphosphatidylserine  (cytosol_0)
   Genes: fig|6666666.963724.peg.768

331. isotetradecanoyl-phosphatidylserine decarboxylase (rxn10234_c0), EC 4.1.1.65
   2 H+ + Diisotetradecanoylphosphatidylserine ⇌ CO2 + Diisotetradecanoylphosphatidylethanolamine  (cytosol_0)
   Genes: fig|6666666.963724.peg.3052

332. rxn06759 (rxn06759_c0), EC 2.4.99.8
   CMP-N-acetylneuraminate + GM1 ⇌ CMP + H+ + GD1b  (cytosol_0)
   Genes: fig|6666666.963724.peg.3924

333. crotonobetainyl-CoA: carnitine CoA transferase (rxn08257_c0)
   crotonobetaine + Carnitinyl-CoA → Carnitine + crotonobetainyl-CoA  (cytosol_0)
   Genes: fig|6666666.963724.peg.2371

334. S-Alkyl-L-cysteine S-oxide alkyl-sulfenate-lyase (rxn06517_c0), EC 4.4.1.4
   S-Alkyl-L-cysteine S-oxide ⇌ Dehydroalanine + Alkyl sulfenate  (cytosol_0)
   Genes: fig|6666666.963724.peg.1605

335. 5-methyl-trans-hex-2-enoyl-ACP:NAD+ oxidoreductase (A-specific) (rxn05439_c0), EC 1.3.1.0
   NADH + H+ + 5-methyl-trans-hex-2-enoyl-ACP → NAD + 5-methyl-hexanoyl-ACP  (cytosol_0)
   Genes: fig|6666666.963724.peg.4320

336. 5-methyl-hexanoyl-ACP:malonyl-[acyl-carrier-protein] C-acyltransferase (decarboxylating) (rxn05388_c0), EC 2.3.1.0
   Malonyl-acyl-carrierprotein- + 5-methyl-hexanoyl-ACP → CO2 + ACP + 7-methyl-3-oxo-octanoyl-ACP  (cytosol_0)
   Genes: fig|6666666.963724.peg.545 and fig|6666666.963724.peg.549

337. diacylglycerol kinase (n-C14:0) (rxn08295_c0), EC 2.7.1.107
   ATP + 1,2-Diacyl-sn-glycerol ditetradecanoyl ⇌ ADP + 1,2-ditetradecanoyl-sn-glycerol 3-phosphate  (cytosol_0)
   Genes: fig|6666666.963724.peg.4855

338. CDP-diacylglycerol synthetase (n-C14:0) (rxn08307_c0), EC 2.7.7.41
   CTP + 1,2-ditetradecanoyl-sn-glycerol 3-phosphate ⇌ PPi + H+ + CDP-1,2-ditetradecanoylglycerol  (cytosol_0)
   Genes: fig|6666666.963724.peg.2517

339. Phosphatidylserine syntase (n-C14:0) (rxn09206_c0), EC 2.7.8.8
   L-Serine + CDP-1,2-ditetradecanoylglycerol → CMP + 2 H+ + phosphatidylserine ditetradecanoyl  (cytosol_0)
   Genes: fig|6666666.963724.peg.768

340. Phosphatidylserine decarboxylase (n-C14:0) (rxn09198_c0), EC 4.1.1.65
   2 H+ + phosphatidylserine ditetradecanoyl ⇌ CO2 + phosphatidylethanolamine ditetradecanoyl  (cytosol_0)
   Genes: fig|6666666.963724.peg.3052

341. CDP-Diacylglycerol pyrophostatase (n-C14:0) (rxn08200_c0), EC 3.6.1.26
   H2O + CDP-1,2-ditetradecanoylglycerol → CMP + H+ + 1,2-ditetradecanoyl-sn-glycerol 3-phosphate  (cytosol_0)
   Genes: fig|6666666.963724.peg.3357 or fig|6666666.963724.peg.3351

342. 2 dehydropantoate formaldehyde lyase 3 methyl 2 oxobutanoate forming (rxn00905_c0), EC 2.1.2.11, 4.1.2.12
   2-Dehydropantoate ⇌ Formaldehyde + 3-Methyl-2-oxobutanoate  (cytosol_0)
   Genes: fig|6666666.963724.peg.3257

343. formaldehyde:NAD+ oxidoreductase (mycothiol-formylating) (rxn03618_c0), EC 1.2.1.-, 1.2.1.66
   NAD + Formaldehyde + Mycothiol ⇌ NADH + H+ + S-Formylmycothiol  (cytosol_0)
   Genes: fig|6666666.963724.peg.995

344. 4-(phosphonooxy)threonine:NAD oxidoreductase (rxn11663_c0), EC 1.1.1.262
   NAD + 4-(Phosphonooxy)-threonine ⇌ NADH + CO2 + 3-Amino-2-oxopropyl phosphate  (cytosol_0)
   Genes: fig|6666666.963724.peg.2392

345. diacylglycerol kinase (n-C16:1) (rxn08298_c0), EC 2.7.1.107
   ATP + 1,2-Diacyl-sn-glycerol dihexadec-9-enoyl ⇌ ADP + 1,2-dihexadec-9-enoyl-sn-glycerol 3-phosphate  (cytosol_0)
   Genes: fig|6666666.963724.peg.4855

346. CDP-diacylglycerol synthetase (n-C16:1) (rxn08310_c0), EC 2.7.7.41
   CTP + 1,2-dihexadec-9-enoyl-sn-glycerol 3-phosphate ⇌ PPi + H+ + CDP-1,2-dihexadec-9-enoylglycerol  (cytosol_0)
   Genes: fig|6666666.963724.peg.2517

347. Phosphatidylserine syntase (n-C16:1) (rxn09209_c0), EC 2.7.8.8
   L-Serine + CDP-1,2-dihexadec-9-enoylglycerol → CMP + 2 H+ + phosphatidylserine dihexadec-9-enoyl  (cytosol_0)
   Genes: fig|6666666.963724.peg.768

348. Phosphatidylserine decarboxylase (n-C16:1) (rxn09201_c0), EC 4.1.1.65
   2 H+ + phosphatidylserine dihexadec-9-enoyl ⇌ CO2 + phosphatidylethanolamine dihexadec-9enoyl  (cytosol_0)
   Genes: fig|6666666.963724.peg.3052

349. CDP-Diacylglycerol pyrophostatase (n-C16:1) (rxn08203_c0), EC 3.6.1.26
   H2O + CDP-1,2-dihexadec-9-enoylglycerol → CMP + H+ + 1,2-dihexadec-9-enoyl-sn-glycerol 3-phosphate  (cytosol_0)
   Genes: fig|6666666.963724.peg.3351 or fig|6666666.963724.peg.3357

350. rxn11584 (rxn11584_c0), EC 3.1.8.1
   H2O + Aryl dialkyl phosphate ⇌ H+ + Phenol + Dialkyl phosphate  (cytosol_0)
   Genes: fig|6666666.963724.peg.3933

351. Malonyl-CoA:anthranilate N-malonyltransferase (rxn00730_c0), EC 2.3.1.113
   Malonyl-CoA + Anthranilate ⇌ CoA + N-Malonylanthranilate  (cytosol_0)
   Genes: fig|6666666.963724.peg.2508

352. biotin-carboxyl-carrier-protein:carbon-dioxide ligase (ADP-forming) (rxn06672_c0), EC 6.3.4.14
   ATP + H2CO3 + Holo-[carboxylase] ⇌ ADP + Phosphate + H+ + Carboxybiotin-carboxyl-carrier protein  (cytosol_0)
   Genes: fig|6666666.963724.peg.914 and fig|6666666.963724.peg.913 and unknown gene and fig|6666666.963724.peg.4779

353. Acetyl-CoA:carbon-dioxide ligase (ADP-forming) (rxn06673_c0), EC 6.4.1.2
   Acetyl-CoA + Carboxybiotin-carboxyl-carrier protein → Malonyl-CoA + Holo-[carboxylase]  (cytosol_0)
   Genes: fig|6666666.963724.peg.2883 and fig|6666666.963724.peg.2527

354. Malonyl-CoA:3,4-dichloroaniline N-malonyltransferase (rxn02843_c0), EC 2.3.1.114
   Malonyl-CoA + 3,4-Dichloroaniline ⇌ CoA + N-(3,4-Dichlorophenyl)-malonamate  (cytosol_0)
   Genes: fig|6666666.963724.peg.2608